Organism: Saccharomyces cerevisiae
Category: Metabolic

Description
The biosynthesis of cardiolipin (CL) begins in the endoplasmic reticulum. Glycerone phosphate interacts with an NADPH resulting in the release of NADP and glycerol 3-phosphate. Glycerol 3-phosphate reacts with glycerol-3-phosphate O-acyltransferase resulting in the release of 1-acyl-sn-glycerol 3-phosphate (lysophosphatidic acid or LysoPA). The resulting compound reacts with an acyl-CoA via lysophosphatidate acyltransferase, resulting in the release of a phosphatidic acid (PA or 1,2-diacyl-sn-glycerol 3-phosphate). Phosphatidic acid is transported to the mitochondrial outer membrane. Once in, it gets transported into the mitochondrial inner membrane. The phosphatidic acid reacts with cytidine triphosphate through a phosphatidate cytidyltransferase resulting in the release of a CDP-diacylglycerol (CDP-DG). The resulting compound reacts with a glycerol 3-phosphate through a CDP-diacylglycerol-glycerol-3-phosphate 3-phosphatidyltransferase resulting in the release of cytidine monophosphate and phosphatidylglycerophosphate (PGP). PGP reacts with phosphatidylglycerophosphatase GEP4 resulting in the release of phosphatidylglycerol (PG). PG reacts with a CDP-DG through a cardiolipin synthase resulting in the release of CL and cytidine monophosphate. Cardiolipin remodelling begins with the removal of an acyl chain to form 1-monolysocardiolipin (1-MLCL) via the lipase Cld1p. This is followed by the enzyme Taz1p transferring an acyl chain from a phospholipid (e.g. phosphatidylcholine) to reform cardiolipin.

Reactions and transport
1. Hydrogen Ion + Glycerone phosphate + NADPH => NADP + Glycerol 3-phosphate
2. (2E)-Hexadecenoyl-CoA + Glycerol 3-phosphate => Coenzyme A + 1-palmitoylglycerol 3-phosphate; enzyme: Glycerol-3-phosphate O-acyltransferase (GPT2, SCT1)
3. Palmityl-CoA + 1-palmitoylglycerol 3-phosphate => Coenzyme A + PA(15:0/15:1(9Z)); enzyme: oleoyl-CoA: lysophosphatidate acyltransferase (LOA1, ALE1, TGL4, SLC1, TGL5)
4. Transport: PA(15:0/15:1(9Z)) [Mitochondrial Outer Membrane] => PA(15:0/15:1(9Z)) [Inner Membrane]; transporter: Ups1/Mdm35p heterodimer (UPS1, MDM35)
5. Transport: PA(15:0/15:1(9Z)) [Endoplasmic Reticulum] => PA(15:0/15:1(9Z)) [Mitochondrial Outer Membrane]; transporter: ERMES COMPLEX (MMM1, MDM12, MDM10, MDM34)
6. PA(15:0/15:1(9Z)) + Cytidine triphosphate + Hydrogen Ion => CDP-DG(15:0/15:1(9Z)) + Pyrophosphate; enzyme: Phosphatidate cytidylyltransferase (CDS1, TAM41); EC 2.7.7.41
7. CDP-DG(15:0/15:1(9Z)) + Glycerol 3-phosphate => PGP(15:0/15:1(9Z)) + Cytidine monophosphate + Hydrogen Ion; enzyme: CDP-diacylglycerol--glycerol-3-phosphate 3-phosphatidyltransferase (PGS1); EC 2.7.8.5
8. PGP(15:0/15:1(9Z)) + Water => PG(15:0/15:1(9Z)) + Phosphate; enzyme: Phosphatidylglycerophosphatase GEP4, mitochondrial (GEP4); EC 3.1.3.27
9. PG(15:0/15:1(9Z)) + CDP-DG(18:1(9Z)/20:0) => Cytidine monophosphate + Hydrogen Ion + CL(15:0/15:1(9Z)/18:1(9Z)/20:0); enzyme: Cardiolipin synthase (CMP-forming) (CRD1); EC 2.7.8.41
10. CL(15:0/15:1(9Z)/18:1(9Z)/20:0) => CL(15:0/15:1(9Z)/18:1(9Z)/20:0) (the change is not specified)
11. CL(15:0/15:1(9Z)/18:1(9Z)/20:0) => 1-MLCL(0:0/16:0/16:0/16:0); enzyme: lipase Cldp1 (CENPK1137D_3078)
12. 1-MLCL(0:0/16:0/16:0/16:0) => 2-MLCL(16:0/16:0/16:0/0:0)
13. 2-MLCL(16:0/16:0/16:0/0:0) => 2-MLCL(16:0/16:0/16:0/0:0) (the change is not specified)
14. 2-MLCL(16:0/16:0/16:0/0:0) => CL(15:0/15:1(9Z)/18:1(9Z)/20:0); enzyme: transacylase Taz1p (CENPK1137D_1833)

Proteins
Glycerol-3-phosphate O-acyltransferase 2 (GPT2, P36148); Glycerol-3-phosphate O-acyltransferase 1 (SCT1, P32784); acyl-CoA:lyso-phospholipid acyltransferase (ALE1, Q08548); Probable 1-acyl-sn-glycerol-3-phosphate acyltransferase (SLC1, P33333); Lipase 4 (TGL4, P36165); Lysophosphatidic acid:oleoyl-CoA acyltransferase 1 (LOA1, Q06508); Lipase 5 (TGL5, Q12043); CDP-diacylglycerol--glycerol-3-phosphate 3-phosphatidyltransferase (PGS1, P25578); Phosphatidate cytidylyltransferase, mitochondrial (TAM41, P53230); Phosphatidylglycerophosphatase GEP4, mitochondrial (GEP4, P38812); Protein UPS1, mitochondrial (UPS1, Q05776); Mitochondrial distribution and morphology protein 34 (MDM34, P53083); Phosphatidate cytidylyltransferase (CDS1, P38221); Mitochondrial distribution and morphology protein 35 (MDM35, O60200); Maintenance of mitochondrial morphology protein 1 (MMM1, P41800); Mitochondrial distribution and morphology protein 10 (MDM10, P18409); Mitochondrial distribution and morphology protein 12 (MDM12, Q92328); Cardiolipin synthase (CMP-forming) (CRD1, Q07560); lipase Cldp1 (CENPK1137D_3078, N1P9W4); transacylase Taz1p (CENPK1137D_1833, N1NWI7)

Metabolites
(2E)-Hexadecenoyl-CoA; 1-MLCL(0:0/16:0/16:0/16:0); 1-palmitoylglycerol 3-phosphate; 2-MLCL(16:0/16:0/16:0/0:0); CDP-DG(15:0/15:1(9Z)); CDP-DG(18:1(9Z)/20:0); CL(15:0/15:1(9Z)/18:1(9Z)/20:0); Coenzyme A; Cytidine monophosphate; Cytidine triphosphate; Glycerol 3-phosphate; Glycerone phosphate; Hydrogen Ion; NADP; NADPH; PA(15:0/15:1(9Z)); PG(15:0/15:1(9Z)); PGP(15:0/15:1(9Z)); Palmityl-CoA; Phosphate; Pyrophosphate; Water

Pathway: Cardiolipin Biosynthesis CL(15:0/15:1(9Z)/18:1(9Z)/20:0) (SMP0010854, PW011712)